One subsystem of KBase model GCF_000008505.1, a genome-scale metabolic model of [Bacillus thuringiensis] serovar konkukian str. 97-27: 9 reactions and 5 genes.
The model file names no subsystems; reactions are grouped by the subsystem or pathway that their identifiers have in BiGG, VMH, KEGG or MetaCyc, so a group may be only a fragment of its pathway.

- D-Ribulose5-phosphate → Formate + H+ + 3-4-dihydroxy-2-butanone4-phosphate in the cytosol. D-ribulose 5-phosphate formate-lyase (L-3,4-dihydroxybutan-2-one 4-phosphate-forming) (EC 4.1.99.12), encoded by BT9727_3853. KEGG R07281.
- 4--1-D-Ribitylamino-5-aminouracil + 3-4-dihydroxy-2-butanone4-phosphate ⇌ 2 H2O + Phosphate + H+ + 6-7-Dimethyl-8--1-D-ribityllumazine in the cytosol. 5-amino-6-(D-ribitylamino)uracil butanedionetransferase (EC 2.5.1.78), encoded by BT9727_3854. KEGG R04457.
- H+ + 2 6-7-Dimethyl-8--1-D-ribityllumazine → Riboflavin + 4--1-D-Ribitylamino-5-aminouracil in the cytosol. 6,7-Dimethyl-8-(1-D-ribityl)lumazine:6,7-dimethyl-8-(1-D-ribityl)lumazine 2,3-butanediyltransferase (EC 2.5.1.9), encoded by BT9727_3852. KEGG R00066.
- ATP + Riboflavin ⇌ ADP + FMN + H+ in the cytosol. ATP:riboflavin 5'-phosphotransferase (EC 2.7.1.26), encoded by BT9727_3550. KEGG R00549.
- ATP + FMN → PPi + FAD in the cytosol. ATP:FMN adenylyltransferase (EC 2.7.7.2), encoded by BT9727_3550. KEGG R00161.
- 3 H2O + GTP → PPi + Formate + 3 H+ + 2,5-Diamino-6-(5'-phosphoribosylamino)-4-pyrimidineone in the cytosol. GTP 7,8-8,9-dihydrolase (diphosphate-forming) (EC 3.5.4.25), encoded by BT9727_3853. KEGG R00425.
- H2O + H+ + 2,5-Diamino-6-(5'-phosphoribosylamino)-4-pyrimidineone → NH3 + 5-Amino-6--5-phosphoribosylaminouracil in the cytosol. 2,5-Diamino-6-hydroxy-4-(5-phosphoribosylamino)-pyrimidine 2-aminohydrolase (EC 3.5.4.26), encoded by BT9727_3851. KEGG R03459.
- NADP + 5-Amino-6--5-phosphoribitylaminouracil ⇌ NADPH + H+ + 5-Amino-6--5-phosphoribosylaminouracil in the cytosol. 5-amino-6-(5-phosphoribitylamino)uracil:NADP+ 1'-oxidoreductase (EC 1.1.1.193), encoded by BT9727_3851. KEGG R03458.
- H2O + 5-Amino-6--5-phosphoribitylaminouracil → Phosphate + 4--1-D-Ribitylamino-5-aminouracil in the cytosol. pyrimidine phosphatase (EC 3.1.3.-, 3.1.3.104), no gene assigned. KEGG R07280.

Genes: BT9727_3853, BT9727_3550, BT9727_3854, BT9727_3852, BT9727_3851

Subsystem: Riboflavin metabolism